Vitamin B6 metabolism in [Clostridium] leptum (metagenomic species pangenome msp_0340)
Subsystem of Gut microbiome atlas model msp_0340, a genome-scale metabolic model of [Clostridium] leptum (metagenomic species pangenome msp_0340). It holds 7 reactions.
The model file names no subsystems; reactions are grouped by the subsystem or pathway that their identifiers have in BiGG, VMH, KEGG or MetaCyc, so a group may be only a fragment of its pathway.

1. ATP:pyridoxal 5'-phosphotransferase (rxn00124), EC 2.7.1.35
   ATP + Pyridoxal → ADP + Pyridoxal phosphate  (cytosol)

2. ATP:pyridoxal 5'-phosphotransferase (rxn01396), EC 2.7.1.35
   ATP + Pyridoxol → ADP + Pyridoxine phosphate  (cytosol)

3. ATP:pyridoxal 5'-phosphotransferase (rxn01807), EC 2.7.1.35
   ATP + PM → ADP + Pyridoxamine phosphate  (cytosol)

4. O-Phospho-4-hydroxy-L-threonine:2-oxoglutarate aminotransferase (rxn03445), EC 2.6.1.52
   2-Oxoglutarate + 4-(Phosphonooxy)-threonine ⇌ L-Glutamate + 2-Oxo-3-hydroxy-4-phosphobutanoate  (cytosol)

5. O-Phospho-4-hydroxy-L-threonine phospho-lyase (adding water) (rxn03446), EC 4.2.3.1
   H2O + 4-(Phosphonooxy)-threonine → Phosphate + H+ + 4-Hydroxy-L-threonine  (cytosol)

6. NAD-dependent threonine 4-phosphate dehydrogenase (rxn03951), EC 1.1.1.262
   NAD + 4-(Phosphonooxy)-threonine ⇌ NADH + H+ + 2-Amino-3-oxo-4-phosphonooxybutyrate  (cytosol)

7. rxn05116
   H+ + 2-Amino-3-oxo-4-phosphonooxybutyrate → CO2 + 3-Amino-2-oxopropyl phosphate  (cytosol)